Nicotinate and nicotinamide metabolism in Thalassolituus oleivorans MIL-1
Subsystem of KBase model GCF_000355675.1, a genome-scale metabolic model of Thalassolituus oleivorans MIL-1. It holds 13 reactions and 12 genes.
The model file names no subsystems; reactions are grouped by the subsystem or pathway that their identifiers have in BiGG, VMH, KEGG or MetaCyc, so a group may be only a fragment of its pathway.

1. Nicotinamide ribonucleotide phosphohydrolase, EC 3.1.3.5
   H2O + Nicotinamide ribonucleotide -> Phosphate + N-Ribosylnicotinamide  (cytosol)
   Genes: nadN

2. N-Ribosylnicotinamide:orthophosphate ribosyltransferase, EC 2.4.2.1
   Phosphate + N-Ribosylnicotinamide <-> H+ + Nicotinamide + Ribose 1-phosphate  (cytosol)
   Genes: TOL_RS02495

3. Nicotinate D-ribonucleoside:orthophosphate ribosyltransferase, EC 2.4.2.1
   Phosphate + Nicotinate D-ribonucleoside <-> H+ + Niacin + Ribose 1-phosphate  (cytosol)
   Genes: TOL_RS02495

4. Nicotinate D-ribonucleotide:diphosphate phosphoribosyltransferase, EC 2.4.2.11
   PRPP + Niacin -> PPi + Nicotinate ribonucleotide  (cytosol)

5. Nicotinate D-ribonucleotide phosphohydrolase, EC 3.1.3.5
   H2O + Nicotinate ribonucleotide -> Phosphate + Nicotinate D-ribonucleoside  (cytosol)
   Genes: nadN

6. ATP:nicotinamide-nucleotide adenylyltransferase, EC 2.7.7.1, 2.7.7.18
   ATP + Nicotinate ribonucleotide <-> PPi + Deamido-NAD  (cytosol)
   Genes: nadD

7. Deamido-NAD+:L-glutamine amido-ligase (AMP-forming), EC 6.3.5.1
   H2O + ATP + L-Glutamine + Deamido-NAD -> NAD + PPi + AMP + L-Glutamate + 2 H+  (cytosol)
   Genes: TOL_RS13815

8. deamido-NAD+:ammonia ligase (AMP-forming), EC 6.3.1.5, 6.3.5.1
   ATP + NH3 + Deamido-NAD -> NAD + PPi + AMP + 2 H+  (cytosol)
   Genes: TOL_RS13815

9. NADPH:NAD+ oxidoreductase (B-specific), EC 1.6.1.1, 1.6.1.2, 1.6.1.3
   NAD + NADPH <-> NADH + NADP  (cytosol)
   Genes: sthA or (TOL_RS06885 and TOL_RS06880) or TOL_RS06890

10. ATP:NAD+ 2'-phosphotransferase, EC 2.7.1.23
   ATP + NAD <-> NADP + ADP + H+  (cytosol)
   Genes: TOL_RS05480

11. L-aspartate:oxygen oxidoreductase, EC 1.4.3.16
   O2 + L-Aspartate -> H2O2 + H+ + Iminoaspartate  (cytosol)
   Genes: nadB

12. glycerone phosphate:iminosuccinate alkyltransferase (cyclizing), EC 2.5.1.72
   Glycerone-phosphate + Iminoaspartate -> 2 H2O + Phosphate + Quinolinate  (cytosol)
   Genes: nadA

13. Nicotinate-nucleotide:pyrophosphate phosphoribosyltransferase (carboxylating), EC 2.4.2.19
   H+ + PRPP + Quinolinate -> CO2 + PPi + Nicotinate ribonucleotide  (cytosol)
   Genes: nadC